De Novo Triacylglycerol Biosynthesis TG(15:0/20:2(11Z,14Z)/18:0) (SMP0032651, PW033551)

Organism: Homo sapiens
Category: Metabolite Pathway / Metabolic

Summary:
A triglyceride (TG, triacylglycerol, TAG, or triacylglyceride) is an ester derived from glycerol and three fatty acids. Triglycerides are the main constituents of body fat in humans and other animals, as well as vegetable fat. They are also present in the blood to enable the bidirectional transference of adipose fat and blood glucose from the liver, and are a major component of human skin oils. (Wikipedia) De novo biosynthesis of triglycerides is also known as the phosphatidic acid pathway, and it is mainly associated with the liver and adipose tissue. All membrane-localized enzymes are coloured dark green in the image. First, dihydroxyacetone phosphate (or glycerone phosphate) from glycolysis is used by the cytosolic enzyme glycerol-3-phosphate dehydrogenase [NAD(+)] to synthesize sn-glycerol 3-phosphate. Second, the mitochondrial outer membrane enzyme glycerol-3-phosphate acyltransferase esterifies an acyl-group to the sn-1 position of sn-glycerol 3-phosphate to form 1-acyl-sn-glycerol 3-phosphate (lysophosphatidic acid or LPA). The next three steps are localized to the endoplasmic reticulum membrane. The enzyme 1-acyl-sn-glycerol-3-phosphate acyltransferase converts LPA into phosphatidic acid (1,2-diacyl-sn-glycerol 3-phosphate) by esterifying an acyl-group to the sn-2 position of the glycerol backbone. Next, magnesium-dependent phosphatidate phosphatase catalyzes the conversion of phosphatidic acid into diacylglycerol. Last, the enzyme diacylglycerol O-acyltransferase synthesizes triacylglycerol from diacylglycerol and a fatty acyl-CoA.

Steps:
1. NADH + Dihydroxyacetone phosphate + Hydrogen Ion => NAD + Glycerol 3-phosphate; catalyst: Glycerol-3-phosphate dehydrogenase [NAD(+)], cytoplasmic (GPD1)
2. Pentadecanoyl-CoA + Glycerol 3-phosphate => Coenzyme A + LPA(15:0/0:0); catalyst: Glycerol-3-phosphate acyltransferase 1, mitochondrial (GPAM)
3. LPA(15:0/0:0) + Eicosadienoyl-CoA => Coenzyme A + PA(15:0/20:2(11Z,14Z)); catalyst: 1-acyl-sn-glycerol-3-phosphate acyltransferase alpha (AGPAT1)
4. Water + PA(15:0/20:2(11Z,14Z)) => DG(15:0/20:2(11Z,14Z)/0:0) + Phosphate; catalyst: Phosphatidate phosphatase LPIN1 (LPIN1)
5. DG(15:0/20:2(11Z,14Z)/0:0) + Stearoyl-CoA => Coenzyme A + TG(15:0/20:2(11Z,14Z)/18:0); catalyst: Diacylglycerol O-acyltransferase 1 (DGAT1)

Linked pathways:
Glycolysis via Dihydroxyacetone phosphate

Proteins:
Glycerol-3-phosphate acyltransferase 1, mitochondrial (GPAM, Q9HCL2); Glycerol-3-phosphate dehydrogenase [NAD(+)], cytoplasmic (GPD1, P21695); 1-acyl-sn-glycerol-3-phosphate acyltransferase alpha (AGPAT1, Q99943); Diacylglycerol O-acyltransferase 1 (DGAT1, O75907); Phosphatidate phosphatase LPIN1 (LPIN1, Q14693)

Metabolites:
Coenzyme A; DG(15:0/20:2(11Z,14Z)/0:0); Dihydroxyacetone phosphate; Eicosadienoyl-CoA; Glycerol 3-phosphate; Hydrogen Ion; LPA(15:0/0:0); NAD; NADH; PA(15:0/20:2(11Z,14Z)); Pentadecanoyl-CoA; Phosphate; Stearoyl-CoA; TG(15:0/20:2(11Z,14Z)/18:0); Water

References:
PMID 18238778, PMID 21873652, PMID 16214399, PMID 8944226, PMID 24549054, PMID 7772607, PMID 14702039, PMID 17974005